One subsystem of The Consensus Genome-Scale Metabolic Model of Yeast (cltorrealba/DC_dFBA_Zenteno), a genome-scale metabolic model of Saccharomyces cerevisiae S288C: 22 reactions and 21 genes.

1. 5'-nucleotidase (CMP), EC 3.1.3.-
   CMP + H2O → cytidine + phosphate  (cytoplasm)
   Genes: PHM8 [YER037W] or SDT1 [YGL224C]
   Evidence: PMID 11934891, 23670538
   KEGG R00511; MetaNetX MNXR102034

2. 5'-nucleotidase (UMP), EC 3.1.3.-
   H2O + UMP → phosphate + uridine  (cytoplasm)
   Genes: PHM8 [YER037W] or SDT1 [YGL224C]
   Evidence: PMID 11934891, 23670538
   KEGG R00963; MetaNetX MNXR102032

3. NAD diphosphatase, EC 3.6.1.22
   H2O + NAD → AMP + 2 H+ + NMN  (peroxisome)
   Genes: NPY1 [YGL067W]
   KEGG R00103; MetaNetX MNXR101861

4. NAD kinase, EC 2.7.1.23, 2.7.1.86
   ATP + NAD → ADP + H+ + NADP(+)  (cytoplasm)
   Genes: YEF1 [YEL041W] or UTR1 [YJR049C]
   Evidence: PMID 15978040
   KEGG R00104; MetaNetX MNXR101882

5. NAD kinase, EC 2.7.1.23, 2.7.1.86
   ATP + NAD → ADP + H+ + NADP(+)  (mitochondrion)
   Genes: YEF1 [YEL041W] or UTR1 [YJR049C] or POS5 [YPL188W]
   Evidence: PMID 15978040
   KEGG R00104; MetaNetX MNXR101882

6. NAD nucleosidase nuclear, EC 3.5.1.-
   H2O + NAD → ADP-ribose + H+ + nicotinamide  (nucleus)
   Genes: SIR2 [YDL042C] or HST4 [YDR191W] or HST1 [YOL068C] or HST3 [YOR025W] or HST2 [YPL015C]
   Evidence: PMID 17482543
   KEGG R00102; MetaNetX MNXR101888

7. NAD synthase, EC 6.3.5.1
   ATP + deamido-NAD(+) + H2O + L-glutamine ⇌ AMP + diphosphate + H+ + L-glutamate + NAD  (nucleus)
   Genes: QNS1 [YHR074W]
   Evidence: PMID 12771147
   KEGG R00257; MetaNetX MNXR97678

8. NADH kinase, EC 2.7.1.23, 2.7.1.86
   ATP + NADH → ADP + H+ + NADPH  (cytoplasm)
   Genes: YEF1 [YEL041W] or UTR1 [YJR049C]
   Evidence: PMID 15978040
   KEGG R00105; MetaNetX MNXR106390

9. NADH kinase mitochondrial, EC 2.7.1.23, 2.7.1.86
   ATP + NADH → ADP + H+ + NADPH  (mitochondrion)
   Genes: YEF1 [YEL041W] or UTR1 [YJR049C] or POS5 [YPL188W]
   Evidence: PMID 15978040
   KEGG R00105; MetaNetX MNXR106390

10. NAPRtase, EC 6.3.4.21
   ATP + H+ + nicotinate + PRPP → ADP + diphosphate + nicotinic acid D-ribonucleotide + phosphate  (mitochondrion)
   Genes: NPT1 [YOR209C]
   KEGG R01724; MetaNetX MNXR101909

11. nicotinamide-nucleotide adenylyltransferase, EC 2.7.7.1, 2.7.7.18
   ATP + H+ + NMN → diphosphate + NAD  (nucleus)
   Genes: NMA2 [YGR010W] or NMA1 [YLR328W]
   Evidence: PMID 15078171
   KEGG R00137; MetaNetX MNXR95841

12. nicotinate-nucleotide diphosphorylase (carboxylating), EC 2.4.2.19
   2 H+ + PRPP + quinolinate → CO2 + diphosphate + nicotinic acid D-ribonucleotide  (cytoplasm)
   Genes: BNA6 [YFR047C]
   KEGG R03348; MetaNetX MNXR101980

13. nicotinate-nucleotide adenylyltransferase, EC 2.7.7.1, 2.7.7.18
   ATP + H+ + nicotinic acid D-ribonucleotide → deamido-NAD(+) + diphosphate  (cytoplasm)
   Genes: NMA2 [YGR010W] or NMA1 [YLR328W]
   Evidence: PMID 15078171
   KEGG R03005; MetaNetX MNXR101978

14. NAD synthase, EC 6.3.5.1
   ATP + deamido-NAD(+) + H2O + L-glutamine → AMP + diphosphate + H+ + L-glutamate + NAD  (cytoplasm)
   Genes: QNS1 [YHR074W]
   Evidence: PMID 12771147
   KEGG R00257; MetaNetX MNXR97678

15. nicotinate-nucleotide diphosphorylase (carboxylating), EC 2.4.2.19
   2 H+ + PRPP + quinolinate → CO2 + diphosphate + nicotinic acid D-ribonucleotide  (mitochondrion)
   Genes: BNA6 [YFR047C]
   KEGG R03348; MetaNetX MNXR101980

16. purine-nucleoside phosphorylase, EC 2.4.2.1, 2.4.2.28, 3.2.2.3
   nicotinamide riboside + phosphate → alpha-D-ribose 1-phosphate(2-) + H+ + nicotinamide  (cytoplasm)
   Genes: PNP1 [YLR209C]
   Evidence: PMID 17482543
   KEGG R02294; MetaNetX MNXR103048

17. nicotinamidase, EC 3.5.1.19
   H2O + nicotinamide → ammonium + nicotinate  (cytoplasm)
   Genes: PNC1 [YGL037C]
   KEGG R01268; MetaNetX MNXR101977

18. NAPRtase, EC 6.3.4.21
   ATP + H+ + nicotinate + PRPP → ADP + diphosphate + nicotinic acid D-ribonucleotide + phosphate  (cytoplasm)
   Genes: NPT1 [YOR209C]
   KEGG R01724; MetaNetX MNXR101909

19. nicotinamide N-methyltransferase, EC 2.1.1.-
   nicotinamide + S-adenosyl-L-methionine → 1-methylnicotinamide + S-adenosyl-L-homocysteine  (cytoplasm)
   Genes: NNT1 [YLR285W]
   Evidence: PMID 12736687
   KEGG R01269; MetaNetX MNXR101981

20. ribosylnicotinamide kinase, EC 2.7.1.173, 2.7.1.22
   ATP + nicotinamide riboside → ADP + H+ + NMN  (cytoplasm)
   Genes: NRK1 [YNL129W]
   Evidence: PMID 15137942
   KEGG R02324; MetaNetX MNXR104069

21. nicotinamide-nucleotide adenylyltransferase, EC 2.7.7.1, 2.7.7.18
   ATP + H+ + NMN → diphosphate + NAD  (cytoplasm)
   Genes: POF1 [YCL047C] or NMA1 [YLR328W]
   Evidence: PMID 15078171
   KEGG R00137; MetaNetX MNXR95841

22. deamino-NAD diphosphatase, EC 3.6.1.22
   H2O + deamido-NAD(+) → AMP + 2 H+ + nicotinic acid D-ribonucleotide  (peroxisome)
   Genes: NPY1 [YGL067W]
   KEGG R03004; MetaNetX MNXR190936
   Note: New rxns from databases curation (PR #304)

Subsystem: Nicotinate and nicotinamide metabolism